# Biosynthesis of nucleotide sugars - Burkholderia thailandensis E254
KEGG pathway bthe01250
Organism: Burkholderia thailandensis E254 (Prokaryotes > Bacteria > Betaproteobacteria > Burkholderia)
The steps and any description are KEGG's general ones. This genome's genes are matched to them by orthology.
Class: Pathway map

[UDP-MurNAc biosynthesis, Fru-6P => UDP-MurNAc (module M00995, complete in this genome)]
Step 1: D-Fructose 6-phosphate => D-Glucosamine 6-phosphate. L-Glutamine + D-Fructose 6-phosphate <=> L-Glutamate + D-Glucosamine 6-phosphate (R00768, EC 2.6.1.16). Catalysed by glutamine---fructose-6-phosphate transaminase (isomerizing): glmS (BTN_1304), BTN_1460, glmS (BTN_5136).
Step 2: D-Glucosamine 6-phosphate => alpha-D-Glucosamine 1-phosphate. alpha-D-Glucosamine 1-phosphate <=> D-Glucosamine 6-phosphate (R02060, EC 5.4.2.10). Catalysed by phosphoglucosamine mutase: glmM (BTN_2235).
Step 3: alpha-D-Glucosamine 1-phosphate => N-Acetyl-alpha-D-glucosamine 1-phosphate. Acetyl-CoA + alpha-D-Glucosamine 1-phosphate <=> CoA + N-Acetyl-alpha-D-glucosamine 1-phosphate (R05332, EC 2.3.1.157). Catalysed by bifunctional UDP-N-acetylglucosamine pyrophosphorylase / glucosamine-1-phosphate N-acetyltransferase: glmU (BTN_1305).
Step 4: N-Acetyl-alpha-D-glucosamine 1-phosphate => UDP-N-acetyl-alpha-D-glucosamine. UTP + N-Acetyl-alpha-D-glucosamine 1-phosphate <=> Diphosphate + UDP-N-acetyl-alpha-D-glucosamine (R00416, EC 2.7.7.23). Catalysed by bifunctional UDP-N-acetylglucosamine pyrophosphorylase / glucosamine-1-phosphate N-acetyltransferase: glmU.
Step 5: UDP-N-acetyl-alpha-D-glucosamine => UDP-N-acetyl-3-(1-carboxyvinyl)-D-glucosamine. Phosphoenolpyruvate + UDP-N-acetyl-alpha-D-glucosamine <=> UDP-N-acetyl-3-(1-carboxyvinyl)-D-glucosamine + Orthophosphate (R00660, EC 2.5.1.7). Catalysed by UDP-N-acetylglucosamine 1-carboxyvinyltransferase: BTN_3516, murA (BTN_700).
Step 6: UDP-N-acetyl-3-(1-carboxyvinyl)-D-glucosamine => UDP-N-acetylmuramate. UDP-N-acetylmuramate + NAD+ <=> UDP-N-acetyl-3-(1-carboxyvinyl)-D-glucosamine + NADH + H+ (R03191, EC 1.3.1.98). Catalysed by UDP-N-acetylmuramate dehydrogenase: murB (BTN_1739). Alternatively: UDP-N-acetylmuramate + NADP+ <=> UDP-N-acetyl-3-(1-carboxyvinyl)-D-glucosamine + NADPH + H+ (R03192, EC 1.3.1.98). Catalysed by UDP-N-acetylmuramate dehydrogenase: murB.

[ADP-LDmanHep biosynthesis, sedoheptulose-7P => ADP-LDmanHep (module M00064, complete in this genome)]
Step 1: Sedoheptulose 7-phosphate <=> D-glycero-beta-D-manno-Heptose 7-phosphate (R05645, EC 5.3.1.28). Catalysed by D-sedoheptulose 7-phosphate isomerase: BTN_839.
Step 2: D-glycero-beta-D-manno-Heptose 7-phosphate => D-glycero-beta-D-manno-Heptose 1,7-bisphosphate. ATP + D-glycero-beta-D-manno-Heptose 7-phosphate <=> ADP + D-glycero-beta-D-manno-Heptose 1,7-bisphosphate (R05646, EC 2.7.1.167). Catalysed by D-glycero-beta-D-manno-heptose-7-phosphate kinase: rfaE (BTN_72).
Step 3: D-glycero-beta-D-manno-Heptose 1,7-bisphosphate => D-glycero-beta-D-manno-Heptose 1-phosphate. D-glycero-beta-D-manno-Heptose 1,7-bisphosphate + H2O <=> D-glycero-beta-D-manno-Heptose 1-phosphate + Orthophosphate (R05647, EC 3.1.3.82). Catalysed by D-glycero-D-manno-heptose 1,7-bisphosphate phosphatase: BTN_1595.
Step 4: D-glycero-beta-D-manno-Heptose 1-phosphate => ADP-D-glycero-beta-D-manno-heptose. ATP + D-glycero-beta-D-manno-Heptose 1-phosphate <=> Diphosphate + ADP-D-glycero-beta-D-manno-heptose (R05644, EC 2.7.7.70). Catalysed by D-glycero-beta-D-manno-heptose 1-phosphate adenylyltransferase: rfaE (BTN_1380).
Step 5: ADP-D-glycero-beta-D-manno-heptose <=> ADP-L-glycero-beta-D-manno-heptose (R05176, EC 5.1.3.20). Catalysed by ADP-L-glycero-D-manno-heptose 6-epimerase: rfaD (BTN_71).

[CMP-KDO biosynthesis, ribulose-5P => CMP-KDO (module M00063, complete in this genome)]
Step 1: D-Ribulose 5-phosphate => D-Arabinose 5-phosphate. D-Arabinose 5-phosphate <=> D-Ribulose 5-phosphate (R01530, EC 5.3.1.13). Catalysed by arabinose-5-phosphate isomerase: BTN_1503, BTN_334.
Step 2: D-Arabinose 5-phosphate => 3-Deoxy-D-manno-octulosonate 8-phosphate. 3-Deoxy-D-manno-octulosonate 8-phosphate + Orthophosphate <=> Phosphoenolpyruvate + D-Arabinose 5-phosphate + H2O (R03254, EC 2.5.1.55). Catalysed by 2-dehydro-3-deoxyphosphooctonate aldolase (KDO 8-P synthase): kdsA (BTN_3171), kdsA (BTN_336).
Step 3: 3-Deoxy-D-manno-octulosonate 8-phosphate => 3-Deoxy-D-manno-octulosonate. 3-Deoxy-D-manno-octulosonate 8-phosphate + H2O <=> 3-Deoxy-D-manno-octulosonate + Orthophosphate (R03350, EC 3.1.3.45). Catalysed by 3-deoxy-D-manno-octulosonate 8-phosphate phosphatase (KDO 8-P phosphatase): BTN_1502, BTN_335.
Step 4: 3-Deoxy-D-manno-octulosonate => CMP-3-deoxy-D-manno-octulosonate. CTP + 3-Deoxy-D-manno-octulosonate <=> Diphosphate + CMP-3-deoxy-D-manno-octulosonate (R03351, EC 2.7.7.38). Catalysed by 3-deoxy-manno-octulosonate cytidylyltransferase (CMP-KDO synthetase): kdsB (BTN_1747).

[dTDP-L-Rha biosynthesis, Glc-1P => dTDP-L-Rha (module M00793, complete in this genome)]
Step 1: D-Glucose 1-phosphate => dTDP-glucose. dTTP + D-Glucose 1-phosphate <=> Diphosphate + dTDP-glucose (R02328, EC 2.7.7.24). Catalysed by glucose-1-phosphate thymidylyltransferase: rfbA (BTN_244).
Step 2: dTDP-glucose => dTDP-4-oxo-6-deoxy-D-glucose. dTDP-glucose <=> dTDP-4-oxo-6-deoxy-D-glucose + H2O (R06513, EC 4.2.1.46). Catalysed by dTDP-glucose 4,6-dehydratase: rfbB (BTN_245).
Step 3: dTDP-4-oxo-6-deoxy-D-glucose <=> dTDP-4-dehydro-beta-L-rhamnose (R06514, EC 5.1.3.13). Catalysed by dTDP-4-dehydrorhamnose 3,5-epimerase: rfbC (BTN_243).
Step 4: dTDP-4-dehydro-beta-L-rhamnose => dTDP-L-rhamnose. dTDP-L-rhamnose + NADP+ <=> dTDP-4-dehydro-beta-L-rhamnose + NADPH + H+ (R02777, EC 1.1.1.133). Catalysed by dTDP-4-dehydrorhamnose reductase: rfbD (BTN_242).

[UDP-MurNAc biosynthesis, anhMurNAc => UDP-MurNAc (module M00996, complete in this genome)]
Step 1: 1,6-Anhydro-N-acetyl-beta-muramate => N-Acetylmuramic acid 6-phosphate. ATP + 1,6-Anhydro-N-acetyl-beta-muramate + H2O <=> ADP + N-Acetylmuramic acid 6-phosphate (R12755, EC 2.7.1.170). Catalysed by anhydro-N-acetylmuramic acid kinase: anmK (BTN_455).
Step 2: N-Acetylmuramic acid 6-phosphate => N-Acetylmuramate. N-Acetylmuramic acid 6-phosphate + H2O <=> N-Acetylmuramate + Orthophosphate (R11785, EC 3.1.3.105). Catalysed by N-acetyl-D-muramate 6-phosphate phosphatase: gph (BTN_86).
Step 3: N-Acetylmuramate => N-Acetylmuramic acid alpha-1-phosphate. N-Acetylmuramate + ATP <=> N-Acetylmuramic acid alpha-1-phosphate + ADP (R11024, EC 2.7.1.221). Catalysed by N-acetylmuramate 1-kinase: BTN_1586.
Step 4: N-Acetylmuramic acid alpha-1-phosphate => UDP-N-acetylmuramate. N-Acetylmuramic acid alpha-1-phosphate + UTP <=> UDP-N-acetylmuramate + Diphosphate (R11025, EC 2.7.7.99). Catalysed by N-acetyl-alpha-D-muramate 1-phosphate uridylyltransferase: BTN_1585.

[UDP-Glc biosynthesis, Glc => UDP-Glc (module M00549, complete in this genome)]
Step 1: alpha-D-Glucose => alpha-D-Glucose 6-phosphate. ATP + alpha-D-Glucose <=> ADP + alpha-D-Glucose 6-phosphate (R01786, EC 2.7.1.2). Catalysed by glucokinase: glk (BTN_167).
Step 2: alpha-D-Glucose 6-phosphate => D-Glucose 1-phosphate. D-Glucose 1-phosphate <=> alpha-D-Glucose 6-phosphate (R00959, EC 5.4.2.2). Catalysed by phosphomannomutase / phosphoglucomutase: BTN_225.
Step 3: D-Glucose 1-phosphate => UDP-glucose. UTP + D-Glucose 1-phosphate <=> Diphosphate + UDP-glucose (R00289, EC 2.7.7.9). Catalysed by UTP--glucose-1-phosphate uridylyltransferase: galU (BTN_2465), galU (BTN_333), galU (BTN_5476).

[GDP-Man biosynthesis, Fru-6P => GDP-Man (module M01000, complete in this genome)]
Step 1: D-Fructose 6-phosphate <=> D-Mannose 6-phosphate. D-Mannose 6-phosphate <=> D-Fructose 6-phosphate (R00772, EC 5.3.1.8). Catalysed by mannose-1-phosphate guanylyltransferase / mannose-6-phosphate isomerase: BTN_1535, BTN_372, BTN_5324.
Step 2: D-Mannose 6-phosphate <=> D-Mannose 1-phosphate (R01818, EC 5.4.2.8). Catalysed by phosphomannomutase / phosphoglucomutase: BTN_225.
Step 3: D-Mannose 1-phosphate => GDP-mannose. GTP + D-Mannose 1-phosphate <=> Diphosphate + GDP-mannose (R00885, EC 2.7.7.13). Catalysed by mannose-1-phosphate guanylyltransferase / mannose-6-phosphate isomerase: BTN_1535, BTN_372, BTN_5324.

[GDP-6-deoxy-Tal biosynthesis, GDP-Man => GDP-6-deoxy-Tal (module M01019, complete in this genome)]
Step 1: GDP-mannose => GDP-4-dehydro-6-deoxy-D-mannose. GDP-mannose <=> GDP-4-dehydro-6-deoxy-D-mannose + H2O (R00888, EC 4.2.1.47). Catalysed by GDPmannose 4,6-dehydratase: gmd (BTN_365), gmd (BTN_5469).
Step 2: GDP-4-dehydro-6-deoxy-D-mannose => GDP-6-deoxy-D-talose. GDP-6-deoxy-D-talose + NAD+ <=> GDP-4-dehydro-6-deoxy-D-mannose + NADH + H+ (R03396, EC 1.1.1.135). Catalysed by GDP-6-deoxy-D-talose 4-dehydrogenase: BTN_364, BTN_5467. Alternatively: GDP-6-deoxy-D-talose + NADP+ <=> GDP-4-dehydro-6-deoxy-D-mannose + NADPH + H+ (R03398, EC 1.1.1.135). Catalysed by GDP-6-deoxy-D-talose 4-dehydrogenase: BTN_364, BTN_5467.

[CDP-Tyv biosynthesis, Glc-1P => CDP-Par => CDP-Tyv (module M01029, partly present)]
Step 1: D-Glucose 1-phosphate => CDP-glucose. CTP + D-Glucose 1-phosphate <=> Diphosphate + CDP-glucose (R00956, EC 2.7.7.33). Catalysed by glucose-1-phosphate cytidylyltransferase: rfbF (BTN_4390).
Step 2: CDP-glucose => CDP-4-dehydro-6-deoxy-D-glucose. CDP-glucose <=> CDP-4-dehydro-6-deoxy-D-glucose + H2O (R02426, EC 4.2.1.45). Catalysed by CDP-glucose 4,6-dehydratase: rfbG (BTN_4389).
Step 3: CDP-4-dehydro-6-deoxy-D-glucose => CDP-4-dehydro-3,6-dideoxy-D-glucose. CDP-4-dehydro-3,6-dideoxy-D-glucose + NAD+ + H2O <=> CDP-4-dehydro-6-deoxy-D-glucose + NADH + H+ (R03391, EC 1.17.1.1). Catalysed by CDP-4-dehydro-6-deoxyglucose reductase, E3: BTN_1800; CDP-4-dehydro-6-deoxyglucose reductase, E1: ddhC (BTN_4388). Alternatively: CDP-4-dehydro-3,6-dideoxy-D-glucose + NADP+ + H2O <=> CDP-4-dehydro-6-deoxy-D-glucose + NADPH + H+ (R03392, EC 1.17.1.1). Catalysed by CDP-4-dehydro-6-deoxyglucose reductase, E3: BTN_1800; CDP-4-dehydro-6-deoxyglucose reductase, E1: ddhC.
Step 4: CDP-4-dehydro-3,6-dideoxy-D-glucose => CDP-3,6-dideoxy-D-glucose. Reaction R04265. No gene is listed for this step.
Step 5: CDP-3,6-dideoxy-D-glucose => CDP-3,6-dideoxy-D-mannose. Reaction R04266. No gene is listed for this step.

[GDP-DDmanHep biosynthesis, sedoheptulose-7P => GDP-DDmanHep (module M01028, partly present)]
Step 1: Sedoheptulose 7-phosphate <=> D-glycero-alpha-D-manno-Heptose 7-phosphate (R09769, EC 5.3.1.28). Catalysed by D-sedoheptulose 7-phosphate isomerase: BTN_839.
Step 2: D-glycero-alpha-D-manno-Heptose 7-phosphate => D-glycero-alpha-D-manno-Heptose 1,7-bisphosphate. Reaction R09770. No gene is listed for this step.
Step 3: D-glycero-alpha-D-manno-Heptose 1,7-bisphosphate => D-glycero-alpha-D-manno-Heptose 1-phosphate. D-glycero-alpha-D-manno-Heptose 1,7-bisphosphate + H2O <=> D-glycero-alpha-D-manno-Heptose 1-phosphate + Orthophosphate (R09771, EC 3.1.3.83). Catalysed by D-glycero-D-manno-heptose 1,7-bisphosphate phosphatase: BTN_1595.
Step 4: D-glycero-alpha-D-manno-Heptose 1-phosphate => GDP-D-glycero-alpha-D-manno-heptose. Reaction R09772. No gene is listed for this step.

[Further reactions]
UDP-glucose => UDP-glucuronate. UDP-glucose + H2O + 2 NAD+ <=> UDP-glucuronate + 2 NADH + 2 H+ (R00286, EC 1.1.1.22). Catalysed by UDPglucose 6-dehydrogenase: BTN_5326, BTN_73.
UDP-N-acetyl-alpha-D-glucosamine <=> UDP-N-acetyl-D-mannosamine (R00420, EC 5.1.3.14). Catalysed by UDP-N-acetylglucosamine 2-epimerase (non-hydrolysing): BTN_5129.
UDP-glucose <=> UDP-alpha-D-galactose (R00291, EC 5.1.3.2). Catalysed by UDP-glucose 4-epimerase: galE (BTN_229).
dTDP-6-deoxy-beta-L-talose <=> dTDP-L-rhamnose (R10279, EC 5.1.3.25). Catalysed by dTDP-L-rhamnose 4-epimerase: BTN_238.
alpha-D-Glucose 6-phosphate <=> D-Fructose 6-phosphate (R13199, EC 5.3.1.9). Catalysed by glucose-6-phosphate isomerase: BTN_2955.
N-Acetyl-D-glucosamine => N-Acetyl-alpha-D-glucosamine 1-phosphate. N-Acetyl-D-glucosamine + ATP <=> N-Acetyl-alpha-D-glucosamine 1-phosphate + ADP (R08968, EC 2.7.1.162, 2.7.1.-). Catalysed by N-acetylmuramate 1-kinase: BTN_1586.
D-Fructose => D-Fructose 6-phosphate. ATP + D-Fructose <=> ADP + D-Fructose 6-phosphate (R00760, EC 2.7.1.4). Catalysed by fructokinase: BTN_1312, BTN_1701.

[Modules complete in this genome]
CMP-KDO biosynthesis, ribulose-5P => CMP-KDO (M00063)
ADP-LDmanHep biosynthesis, sedoheptulose-7P => ADP-LDmanHep (M00064)
UDP-Glc biosynthesis, Glc => UDP-Glc (M00549)
dTDP-L-Rha biosynthesis, Glc-1P => dTDP-L-Rha (M00793)
UDP-GlcNAc biosynthesis, prokaryotes, Fru-6P => UDP-GlcNAc (M00909)
UDP-MurNAc biosynthesis, Fru-6P => UDP-MurNAc (M00995)
UDP-MurNAc biosynthesis, anhMurNAc => UDP-MurNAc (M00996)
GDP-Man biosynthesis, Fru-6P => GDP-Man (M01000)
GDP-6-deoxy-Tal biosynthesis, GDP-Man => GDP-6-deoxy-Tal (M01019)
